One subsystem of AGORA2 Escherichia coli KTE132, a genome-scale metabolic model of Escherichia coli KTE132, version 2.01: 1160 reactions (part 1 of 5).

1. 1,5-Diaminopentane diffusion extracellular to periplasm
   1,5-Diaminopentane [extracellular space] <-> 1,5-Diaminopentane [periplasm]

2. Lysine/Cadaverine antiporter, periplasmatic
   1,5-Diaminopentane [cytosol] + H+ [periplasm] + L-lysine [periplasm] <-> 1,5-Diaminopentane [periplasm] + H+ [cytosol] + L-lysine [cytosol]

3. L-lysine reversible transport via proton symport, periplasmatic
   H+ [periplasm] + L-lysine [periplasm] <-> H+ [cytosol] + L-lysine [cytosol]

4. L-lysine transport out via proton antiport (cytoplasm to extracellular), periplasmatic
   H+ [periplasm] + L-lysine [cytosol] -> H+ [cytosol] + L-lysine [periplasm]

5. L-lysine diffusion extracellular to periplasm
   L-lysine [extracellular space] <-> L-lysine [periplasm]

6. 1,5-Diaminopentane (cadaverine) export, periplasmatic
   1,5-Diaminopentane [cytosol] -> 1,5-Diaminopentane [periplasm]

7. 1-hydroxy S-ibuprofen-glucuronide diffusion extracellular to periplasm
   1-hydroxy S-ibuprofen-glucuronide [extracellular space] <-> 1-hydroxy S-ibuprofen-glucuronide [periplasm]

8. Glucuronate transport in via proton symport (in),1-hydroxy S-ibuprofen-glucuronide, periplasmatic
   1-hydroxy S-ibuprofen-glucuronide [periplasm] + H+ [periplasm] -> 1-hydroxy S-ibuprofen-glucuronide [cytosol] + H+ [cytosol]

9. beta-glucuronidase reaction product export,1-hydroxy S-ibuprofen, periplasmatic
   1-hydroxy S-ibuprofen [cytosol] -> 1-hydroxy S-ibuprofen [periplasm]

10. 1-hydroxy S-ibuprofen diffusion extracellular to periplasm
   1-hydroxy S-ibuprofen [extracellular space] <-> 1-hydroxy S-ibuprofen [periplasm]

11. 1-OH-midazolam-glucuronide diffusion extracellular to periplasm
   1-OH-midazolam-glucuronide [extracellular space] <-> 1-OH-midazolam-glucuronide [periplasm]

12. Glucuronate transport in via proton symport 1-OH-midazolam-glucuronide, periplasmatic
   1-OH-midazolam-glucuronide [periplasm] + H+ [periplasm] -> 1-OH-midazolam-glucuronide [cytosol] + H+ [cytosol]

13. beta-glucuronidase reaction product export 1-OH-midazolam, periplasmatic
   1-OH-midazolam [cytosol] -> 1-OH-midazolam [periplasm]

14. 1-OH-midazolam diffusion extracellular to periplasm
   1-OH-midazolam [extracellular space] <-> 1-OH-midazolam [periplasm]

15. 2-Dehydro-3-deoxy-D-gluconate diffusion extracellular to periplasm
   2-Dehydro-3-deoxy-D-gluconate [extracellular space] <-> 2-Dehydro-3-deoxy-D-gluconate [periplasm]

16. 2-dehydro-3-deoxy-D-gluconate transport via proton symport, reversible, periplasmatic
   2-Dehydro-3-deoxy-D-gluconate [periplasm] + H+ [periplasm] <-> 2-Dehydro-3-deoxy-D-gluconate [cytosol] + H+ [cytosol]

17. 2-Demethylmenaquinone 8 diffusion extracellular to periplasm
   2-Demethylmenaquinone 8 [extracellular space] <-> 2-Demethylmenaquinone 8 [periplasm]

18. 2-Demethylmenaquinone 8 uptake via ABC transporter, periplasmatic
   2-Demethylmenaquinone 8 [periplasm] + ATP [cytosol] + H2O [cytosol] -> 2-Demethylmenaquinone 8 [cytosol] + ADP [cytosol] + H+ [cytosol] + phosphate [cytosol]

19. 2-hydroxy-atorvastatin-acyl-glucuronide diffusion extracellular to periplasm
   2-hydroxy-atorvastatin-acyl-glucuronide [extracellular space] <-> 2-hydroxy-atorvastatin-acyl-glucuronide [periplasm]

20. Glucuronate transport in via proton symport 2-hydroxy-atorvastatin-acyl-glucuronide, periplasmatic
   2-hydroxy-atorvastatin-acyl-glucuronide [periplasm] + H+ [periplasm] -> 2-hydroxy-atorvastatin-acyl-glucuronide [cytosol] + H+ [cytosol]

21. beta-glucuronidase reaction product export 2-hydroxy-atorvastatin-acid / ortho-hydroxy-atorvastatin acid, periplasmatic
   2-hydroxy-atorvastatin-acid / ortho-hydroxy-atorvastatin acid [cytosol] -> 2-hydroxy-atorvastatin-acid / ortho-hydroxy-atorvastatin acid [periplasm]

22. 2-hydroxy-atorvastatin-acid / ortho-hydroxy-atorvastatin acid diffusion extracellular to periplasm
   2-hydroxy-atorvastatin-acid / ortho-hydroxy-atorvastatin acid [extracellular space] <-> 2-hydroxy-atorvastatin-acid / ortho-hydroxy-atorvastatin acid [periplasm]

23. 2-hydroxy-atorvastatin-lactone-glucuronide diffusion extracellular to periplasm
   2-hydroxy-atorvastatin-lactone-glucuronide [extracellular space] <-> 2-hydroxy-atorvastatin-lactone-glucuronide [periplasm]

24. Glucuronate transport in via proton symport 2-hydroxy-atorvastatin-lactone-glucuronide, periplasmatic
   2-hydroxy-atorvastatin-lactone-glucuronide [periplasm] + H+ [periplasm] -> 2-hydroxy-atorvastatin-lactone-glucuronide [cytosol] + H+ [cytosol]

25. beta-glucuronidase reaction product export 2-hydroxy-atorvastatin-lactone / ortho-hydroxy-atorvastatin lactone, periplasmatic
   2-hydroxy-atorvastatin-lactone / ortho-hydroxy-atorvastatin lactone [cytosol] -> 2-hydroxy-atorvastatin-lactone / ortho-hydroxy-atorvastatin lactone [periplasm]

26. 2-hydroxy-atorvastatin-lactone / ortho-hydroxy-atorvastatin lactone diffusion extracellular to periplasm
   2-hydroxy-atorvastatin-lactone / ortho-hydroxy-atorvastatin lactone [extracellular space] <-> 2-hydroxy-atorvastatin-lactone / ortho-hydroxy-atorvastatin lactone [periplasm]

27. 2-hydroxy S-ibuprofen-glucuronide diffusion extracellular to periplasm
   2-hydroxy S-ibuprofen-glucuronide [extracellular space] <-> 2-hydroxy S-ibuprofen-glucuronide [periplasm]

28. Glucuronate transport in via proton symport (in),2-hydroxy S-ibuprofen-glucuronide, periplasmatic
   2-hydroxy S-ibuprofen-glucuronide [periplasm] + H+ [periplasm] -> 2-hydroxy S-ibuprofen-glucuronide [cytosol] + H+ [cytosol]

29. beta-glucuronidase reaction product export,2-hydroxy-S-ibuprofen, periplasmatic
   2-hydroxy-S-ibuprofen [cytosol] -> 2-hydroxy-S-ibuprofen [periplasm]

30. 2-hydroxy-S-ibuprofen diffusion extracellular to periplasm
   2-hydroxy-S-ibuprofen [extracellular space] <-> 2-hydroxy-S-ibuprofen [periplasm]

31. 2-Hydroxyphenylacetate diffusion extracellular to periplasm
   2-Hydroxyphenylacetate [extracellular space] <-> 2-Hydroxyphenylacetate [periplasm]

32. 2-Hydroxyphenylacetate transport in via proton symport reversible, periplasmatic
   2-Hydroxyphenylacetate [periplasm] + H+ [periplasm] <-> 2-Hydroxyphenylacetate [cytosol] + H+ [cytosol]

33. 2-Oxobutanoate diffusion extracellular to periplasm
   2-Oxobutanoate [extracellular space] <-> 2-Oxobutanoate [periplasm]

34. 2-Oxobutanoate transport via proton symport, reversible, periplasmatic
   2-Oxobutanoate [periplasm] + H+ [periplasm] <-> 2-Oxobutanoate [cytosol] + H+ [cytosol]

35. 2-Hydroxy Carbamazepine Glucuronide diffusion extracellular to periplasm
   2-Hydroxy Carbamazepine Glucuronide [extracellular space] <-> 2-Hydroxy Carbamazepine Glucuronide [periplasm]

36. Glucuronate transport in via proton symport 2-Hydroxy Carbamazepine Glucuronide, periplasmatic
   2-Hydroxy Carbamazepine Glucuronide [periplasm] + H+ [periplasm] -> 2-Hydroxy Carbamazepine Glucuronide [cytosol] + H+ [cytosol]

37. beta-glucuronidase reaction product export 2-Hydroxycarbamazepine, periplasmatic
   2-Hydroxycarbamazepine [cytosol] -> 2-Hydroxycarbamazepine [periplasm]

38. 2-Hydroxycarbamazepine diffusion extracellular to periplasm
   2-Hydroxycarbamazepine [extracellular space] <-> 2-Hydroxycarbamazepine [periplasm]

39. 2-Hydroxymetronidazole Glucuronide diffusion extracellular to periplasm
   2-Hydroxymetronidazole Glucuronide [extracellular space] <-> 2-Hydroxymetronidazole Glucuronide [periplasm]

40. Glucuronate transport in via proton symport 2-Hydroxymetronidazole Glucuronide, periplasmatic
   2-Hydroxymetronidazole Glucuronide [periplasm] + H+ [periplasm] -> 2-Hydroxymetronidazole Glucuronide [cytosol] + H+ [cytosol]

41. beta-glucuronidase reaction product export 2-Hydroxymetronidazole, periplasmatic
   2-Hydroxymetronidazole [cytosol] -> 2-Hydroxymetronidazole [periplasm]

42. 2-Hydroxymetronidazole diffusion extracellular to periplasm
   2-Hydroxymetronidazole [extracellular space] <-> 2-Hydroxymetronidazole [periplasm]

43. L-dopa diffusion extracellular to periplasm
   L-dopa [extracellular space] <-> L-dopa [periplasm]

44. L-Dopa/Dopamine antiport, periplasmatic
   L-dopa [periplasm] + Dopamine [cytosol] <-> L-dopa [cytosol] + Dopamine [periplasm]

45. Dopamine diffusion extracellular to periplasm
   Dopamine [extracellular space] <-> Dopamine [periplasm]

46. 3-hydroxy S-ibuprofen-glucuronide diffusion extracellular to periplasm
   3-hydroxy S-ibuprofen-glucuronide [extracellular space] <-> 3-hydroxy S-ibuprofen-glucuronide [periplasm]

47. Glucuronate transport in via proton symport (in),3-hydroxy S-ibuprofen-glucuronide, periplasmatic
   3-hydroxy S-ibuprofen-glucuronide [periplasm] + H+ [periplasm] -> 3-hydroxy S-ibuprofen-glucuronide [cytosol] + H+ [cytosol]

48. beta-glucuronidase reaction product export,3-hydroxy S-ibuprofen, periplasmatic
   3-hydroxy S-ibuprofen [cytosol] -> 3-hydroxy S-ibuprofen [periplasm]

49. 3-hydroxy S-ibuprofen diffusion extracellular to periplasm
   3-hydroxy S-ibuprofen [extracellular space] <-> 3-hydroxy S-ibuprofen [periplasm]

50. beta-glucuronidase reaction product export 3-methoxy-acetaminophen, periplasmatic
   3-methoxy-acetaminophen [cytosol] -> 3-methoxy-acetaminophen [periplasm]

51. 3-methoxy-acetaminophen diffusion extracellular to periplasm
   3-methoxy-acetaminophen [extracellular space] <-> 3-methoxy-acetaminophen [periplasm]

52. 3-Hydroxy Carbamazepine Glucuronide diffusion extracellular to periplasm
   3-Hydroxy Carbamazepine Glucuronide [extracellular space] <-> 3-Hydroxy Carbamazepine Glucuronide [periplasm]

53. Glucuronate transport in via proton symport 3-Hydroxy Carbamazepine Glucuronide, periplasmatic
   3-Hydroxy Carbamazepine Glucuronide [periplasm] + H+ [periplasm] -> 3-Hydroxy Carbamazepine Glucuronide [cytosol] + H+ [cytosol]

54. beta-glucuronidase reaction product export 3-Hydroxycarbamazepine, periplasmatic
   3-Hydroxycarbamazepine [cytosol] -> 3-Hydroxycarbamazepine [periplasm]

55. 3-Hydroxycarbamazepine diffusion extracellular to periplasm
   3-Hydroxycarbamazepine [extracellular space] <-> 3-Hydroxycarbamazepine [periplasm]

56. 3-Hydroxydesloratadine Glucuronide diffusion extracellular to periplasm
   3-Hydroxydesloratadine Glucuronide [extracellular space] <-> 3-Hydroxydesloratadine Glucuronide [periplasm]

57. Glucuronate transport in via proton symport 3-Hydroxydesloratadine Glucuronide, periplasmatic
   3-Hydroxydesloratadine Glucuronide [periplasm] + H+ [periplasm] -> 3-Hydroxydesloratadine Glucuronide [cytosol] + H+ [cytosol]

58. beta-glucuronidase reaction product export 3-Hydroxydesloratadine, periplasmatic
   3-Hydroxydesloratadine [cytosol] -> 3-Hydroxydesloratadine [periplasm]

59. 3-Hydroxydesloratadine diffusion extracellular to periplasm
   3-Hydroxydesloratadine [extracellular space] <-> 3-Hydroxydesloratadine [periplasm]

60. 3-Hydroxy N-Desethylamiodarone Glucuronide (3-Hydroxy_MDEA_Glc) (M15) diffusion extracellular to periplasm
   3-Hydroxy N-Desethylamiodarone Glucuronide (3-Hydroxy_MDEA_Glc) (M15) [extracellular space] <-> 3-Hydroxy N-Desethylamiodarone Glucuronide (3-Hydroxy_MDEA_Glc) (M15) [periplasm]

61. Glucuronate transport in via proton symport 3-Hydroxy N-Desethylamiodarone Glucuronide (3-Hydroxy_MDEA_Glc) (M15), periplasmatic
   3-Hydroxy N-Desethylamiodarone Glucuronide (3-Hydroxy_MDEA_Glc) (M15) [periplasm] + H+ [periplasm] -> 3-Hydroxy N-Desethylamiodarone Glucuronide (3-Hydroxy_MDEA_Glc) (M15) [cytosol] + H+ [cytosol]

62. beta-glucuronidase reaction product export 3-Hydroxy N-Desethylamiodarone (3-Hydroxy_MDEA) (M8), periplasmatic
   3-Hydroxy N-Desethylamiodarone (3-Hydroxy_MDEA) (M8) [cytosol] -> 3-Hydroxy N-Desethylamiodarone (3-Hydroxy_MDEA) (M8) [periplasm]

63. 3-Hydroxy N-Desethylamiodarone (3-Hydroxy_MDEA) (M8) diffusion extracellular to periplasm
   3-Hydroxy N-Desethylamiodarone (3-Hydroxy_MDEA) (M8) [extracellular space] <-> 3-Hydroxy N-Desethylamiodarone (3-Hydroxy_MDEA) (M8) [periplasm]

64. 3-Hydroxymorphinan O-Glucuronide diffusion extracellular to periplasm
   3-Hydroxymorphinan O-Glucuronide [extracellular space] <-> 3-Hydroxymorphinan O-Glucuronide [periplasm]

65. Glucuronate transport in via proton symport 3-Hydroxymorphinan O-Glucuronide, periplasmatic
   3-Hydroxymorphinan O-Glucuronide [periplasm] + H+ [periplasm] -> 3-Hydroxymorphinan O-Glucuronide [cytosol] + H+ [cytosol]

66. beta-glucuronidase reaction product export 3-Hydroxymorphinan, periplasmatic
   3-Hydroxymorphinan [cytosol] -> 3-Hydroxymorphinan [periplasm]

67. 3-Hydroxymorphinan diffusion extracellular to periplasm
   3-Hydroxymorphinan [extracellular space] <-> 3-Hydroxymorphinan [periplasm]

68. 4-Aminobutanoate diffusion extracellular to periplasm
   4-Aminobutanoate [extracellular space] <-> 4-Aminobutanoate [periplasm]

69. 4-aminobutyrate reversible transport in via proton symport, irreversible, periplasmatic
   4-Aminobutanoate [periplasm] + H+ [periplasm] -> 4-Aminobutanoate [cytosol] + H+ [cytosol]

70. 4-aminobutyrate/glutamate antiport, periplasmatic
   4-Aminobutanoate [cytosol] + L-glutamate [periplasm] <-> 4-Aminobutanoate [periplasm] + L-glutamate [cytosol]

71. 4-Aminobenzoate diffusion extracellular to periplasm
   4-Aminobenzoate [extracellular space] <-> 4-Aminobenzoate [periplasm]

72. 4-aminobenzoic acid transport via proton symport, periplasmatic
   4-Aminobenzoate [periplasm] + H+ [periplasm] -> 4-Aminobenzoate [cytosol] + H+ [cytosol]

73. 4-Dehydroxytempol 1-O-Glucuronide diffusion extracellular to periplasm
   4-Dehydroxytempol 1-O-Glucuronide [extracellular space] <-> 4-Dehydroxytempol 1-O-Glucuronide [periplasm]

74. Glucuronate transport in via proton symport 4-Dehydroxytempol 1-O-Glucuronide, periplasmatic
   4-Dehydroxytempol 1-O-Glucuronide [periplasm] + H+ [periplasm] -> 4-Dehydroxytempol 1-O-Glucuronide [cytosol] + H+ [cytosol]

75. beta-glucuronidase reaction product export 4-Dehydroxytempol, periplasmatic
   4-Dehydroxytempol [cytosol] -> 4-Dehydroxytempol [periplasm]

76. 4-Dehydroxytempol diffusion extracellular to periplasm
   4-Dehydroxytempol [extracellular space] <-> 4-Dehydroxytempol [periplasm]

77. 4-OH-midazolam-glucuronide diffusion extracellular to periplasm
   4-OH-midazolam-glucuronide [extracellular space] <-> 4-OH-midazolam-glucuronide [periplasm]

78. Glucuronate transport in via proton symport 4-OH-midazolam-glucuronide, periplasmatic
   4-OH-midazolam-glucuronide [periplasm] + H+ [periplasm] -> 4-OH-midazolam-glucuronide [cytosol] + H+ [cytosol]

79. (4-hydroxyphenyl)acetaldehyde diffusion extracellular to periplasm
   (4-hydroxyphenyl)acetaldehyde [extracellular space] <-> (4-hydroxyphenyl)acetaldehyde [periplasm]

80. (4-hydroxyphenyl)acetaldehyde transport in via proton symport reversible, periplasmatic
   (4-hydroxyphenyl)acetaldehyde [periplasm] + H+ [periplasm] <-> (4-hydroxyphenyl)acetaldehyde [cytosol] + H+ [cytosol]

81. beta-glucuronidase reaction product export 4-OH-midazolam, periplasmatic
   4-OH-midazolam [cytosol] -> 4-OH-midazolam [periplasm]

82. 4-OH-midazolam diffusion extracellular to periplasm
   4-OH-midazolam [extracellular space] <-> 4-OH-midazolam [periplasm]

83. 4-Hydroxydiclofenac Glucuronide diffusion extracellular to periplasm
   4-Hydroxydiclofenac Glucuronide [extracellular space] <-> 4-Hydroxydiclofenac Glucuronide [periplasm]

84. Glucuronate transport in via proton symport 4-Hydroxydiclofenac Glucuronide, periplasmatic
   4-Hydroxydiclofenac Glucuronide [periplasm] + H+ [periplasm] -> 4-Hydroxydiclofenac Glucuronide [cytosol] + H+ [cytosol]

85. beta-glucuronidase reaction product export 4-Hydroxydiclofenac, periplasmatic
   4-Hydroxydiclofenac [cytosol] -> 4-Hydroxydiclofenac [periplasm]

86. 4-Hydroxydiclofenac diffusion extracellular to periplasm
   4-Hydroxydiclofenac [extracellular space] <-> 4-Hydroxydiclofenac [periplasm]

87. 4-Hydroxybenzyl Ketoprofen Glucuronide diffusion extracellular to periplasm
   4-Hydroxybenzyl Ketoprofen Glucuronide [extracellular space] <-> 4-Hydroxybenzyl Ketoprofen Glucuronide [periplasm]

88. Glucuronate transport in via proton symport 4-Hydroxybenzyl Ketoprofen Glucuronide, periplasmatic
   4-Hydroxybenzyl Ketoprofen Glucuronide [periplasm] + H+ [periplasm] -> 4-Hydroxybenzyl Ketoprofen Glucuronide [cytosol] + H+ [cytosol]

89. beta-glucuronidase reaction product export 4-Hydroxybenzyl Ketoprofen, periplasmatic
   4-Hydroxybenzyl Ketoprofen [cytosol] -> 4-Hydroxybenzyl Ketoprofen [periplasm]

90. 4-Hydroxybenzyl Ketoprofen diffusion extracellular to periplasm
   4-Hydroxybenzyl Ketoprofen [extracellular space] <-> 4-Hydroxybenzyl Ketoprofen [periplasm]

91. 4-Hydroxy Levamisole Glucuronide diffusion extracellular to periplasm
   4-Hydroxy Levamisole Glucuronide [extracellular space] <-> 4-Hydroxy Levamisole Glucuronide [periplasm]

92. Glucuronate transport in via proton symport 4-Hydroxy Levamisole Glucuronide, periplasmatic
   4-Hydroxy Levamisole Glucuronide [periplasm] + H+ [periplasm] -> 4-Hydroxy Levamisole Glucuronide [cytosol] + H+ [cytosol]

93. beta-glucuronidase reaction product export 4-Hydroxy Levamisole (M1), periplasmatic
   4-Hydroxy Levamisole (M1) [cytosol] -> 4-Hydroxy Levamisole (M1) [periplasm]

94. 4-Hydroxy Levamisole (M1) diffusion extracellular to periplasm
   4-Hydroxy Levamisole (M1) [extracellular space] <-> 4-Hydroxy Levamisole (M1) [periplasm]

95. 4-Hydroxymethamphetamine Glucuronide diffusion extracellular to periplasm
   4-Hydroxymethamphetamine Glucuronide [extracellular space] <-> 4-Hydroxymethamphetamine Glucuronide [periplasm]

96. Glucuronate transport in via proton symport 4-Hydroxymethamphetamine Glucuronide, periplasmatic
   4-Hydroxymethamphetamine Glucuronide [periplasm] + H+ [periplasm] -> 4-Hydroxymethamphetamine Glucuronide [cytosol] + H+ [cytosol]

97. beta-glucuronidase reaction product export 4-Hydroxymethamphetamine, periplasmatic
   4-Hydroxymethamphetamine [cytosol] -> 4-Hydroxymethamphetamine [periplasm]

98. 4-Hydroxymethamphetamine diffusion extracellular to periplasm
   4-Hydroxymethamphetamine [extracellular space] <-> 4-Hydroxymethamphetamine [periplasm]

99. 4-Hydroxypropranolol Glucuronide diffusion extracellular to periplasm
   4-Hydroxypropranolol Glucuronide [extracellular space] <-> 4-Hydroxypropranolol Glucuronide [periplasm]

100. Glucuronate transport in via proton symport 4-Hydroxypropranolol Glucuronide, periplasmatic
   4-Hydroxypropranolol Glucuronide [periplasm] + H+ [periplasm] -> 4-Hydroxypropranolol Glucuronide [cytosol] + H+ [cytosol]

101. beta-glucuronidase reaction product export 4-Hydroxypropanolol, periplasmatic
   4-Hydroxypropanolol [cytosol] -> 4-Hydroxypropanolol [periplasm]

102. 4-Hydroxypropanolol diffusion extracellular to periplasm
   4-Hydroxypropanolol [extracellular space] <-> 4-Hydroxypropanolol [periplasm]

103. 4-Hydroxy Triazolam Glucuronide diffusion extracellular to periplasm
   4-Hydroxy Triazolam Glucuronide [extracellular space] <-> 4-Hydroxy Triazolam Glucuronide [periplasm]

104. Glucuronate transport in via proton symport 4-Hydroxy Triazolam Glucuronide, periplasmatic
   4-Hydroxy Triazolam Glucuronide [periplasm] + H+ [periplasm] -> 4-Hydroxy Triazolam Glucuronide [cytosol] + H+ [cytosol]

105. beta-glucuronidase reaction product export 4-Hydroxytriazolam, periplasmatic
   4-Hydroxytriazolam [cytosol] -> 4-Hydroxytriazolam [periplasm]

106. 4-Hydroxytriazolam diffusion extracellular to periplasm
   4-Hydroxytriazolam [extracellular space] <-> 4-Hydroxytriazolam [periplasm]

107. 4-Hydroxyvoriconazole Glucuronide diffusion extracellular to periplasm
   4-Hydroxyvoriconazole Glucuronide [extracellular space] <-> 4-Hydroxyvoriconazole Glucuronide [periplasm]

108. Glucuronate transport in via proton symport 4-Hydroxyvoriconazole Glucuronide, periplasmatic
   4-Hydroxyvoriconazole Glucuronide [periplasm] + H+ [periplasm] -> 4-Hydroxyvoriconazole Glucuronide [cytosol] + H+ [cytosol]

109. beta-glucuronidase reaction product export 4-Hydroxyvoriconazole, periplasmatic
   4-Hydroxyvoriconazole [cytosol] -> 4-Hydroxyvoriconazole [periplasm]

110. 4-Hydroxyvoriconazole diffusion extracellular to periplasm
   4-Hydroxyvoriconazole [extracellular space] <-> 4-Hydroxyvoriconazole [periplasm]

111. 5-aminosalicylic acid (Mesalamine) diffusion extracellular to periplasm
   5-Aminosalicylic Acid (Mesalamine) [extracellular space] <-> 5-Aminosalicylic Acid (Mesalamine) [periplasm]

112. 5-aminosalicylic acid permease, periplasmatic
   5-Aminosalicylic Acid (Mesalamine) [periplasm] <-> 5-Aminosalicylic Acid (Mesalamine) [cytosol]

113. 5-Fluorouracil diffusion extracellular to periplasm
   5-Fluorouracil [extracellular space] <-> 5-Fluorouracil [periplasm]

114. 5-Fluorouracil transport via Faciliated Diffusion, periplasmatic
   5-Fluorouracil [periplasm] <-> 5-Fluorouracil [cytosol]

115. 5-Methyltetrahydrofolate diffusion extracellular to periplasm
   5-Methyltetrahydrofolate [extracellular space] <-> 5-Methyltetrahydrofolate [periplasm]

116. 5-hydroxy-fluvastatin-glucuronide diffusion extracellular to periplasm
   5-hydroxy-fluvastatin-glucuronide [extracellular space] <-> 5-hydroxy-fluvastatin-glucuronide [periplasm]

117. Glucuronate transport in via proton symport 5-hydroxy-fluvastatin-glucuronide, periplasmatic
   5-hydroxy-fluvastatin-glucuronide [periplasm] + H+ [periplasm] -> 5-hydroxy-fluvastatin-glucuronide [cytosol] + H+ [cytosol]

118. beta-glucuronidase reaction product export 5-hydroxy-fluvastatin, periplasmatic
   5-hydroxy-fluvastatin [cytosol] -> 5-hydroxy-fluvastatin [periplasm]

119. 5-hydroxy-fluvastatin diffusion extracellular to periplasm
   5-hydroxy-fluvastatin [extracellular space] <-> 5-hydroxy-fluvastatin [periplasm]

120. 5-Hydroxy-Sulfapyridine-O-Glucuronide diffusion extracellular to periplasm
   5-Hydroxy-Sulfapyridine-O-Glucuronide [extracellular space] <-> 5-Hydroxy-Sulfapyridine-O-Glucuronide [periplasm]

121. Glucuronate transport in via proton symport 5-Hydroxy-Sulfapyridine-O-Glucuronide, periplasmatic
   5-Hydroxy-Sulfapyridine-O-Glucuronide [periplasm] + H+ [periplasm] -> 5-Hydroxy-Sulfapyridine-O-Glucuronide [cytosol] + H+ [cytosol]

122. beta-glucuronidase reaction product export 5-Hydroxy-Sulfapyridine, periplasmatic
   5-Hydroxy-Sulfapyridine [cytosol] -> 5-Hydroxy-Sulfapyridine [periplasm]

123. 5-Hydroxy-Sulfapyridine diffusion extracellular to periplasm
   5-Hydroxy-Sulfapyridine [extracellular space] <-> 5-Hydroxy-Sulfapyridine [periplasm]

124. 6-beta-OH-gliclazide-glucuronide diffusion extracellular to periplasm
   6-beta-OH-gliclazide-glucuronide [extracellular space] <-> 6-beta-OH-gliclazide-glucuronide [periplasm]

125. Glucuronate transport in via proton symport 6-beta-OH-gliclazide-glucuronide, periplasmatic
   6-beta-OH-gliclazide-glucuronide [periplasm] + H+ [periplasm] -> 6-beta-OH-gliclazide-glucuronide [cytosol] + H+ [cytosol]

126. beta-glucuronidase reaction product export 6-beta-OH-gliclazide, periplasmatic
   6-beta-OH-gliclazide [cytosol] -> 6-beta-OH-gliclazide [periplasm]

127. 6-beta-OH-gliclazide diffusion extracellular to periplasm
   6-beta-OH-gliclazide [extracellular space] <-> 6-beta-OH-gliclazide [periplasm]

128. 6-hydroxy-fluvastatin-glucuronide diffusion extracellular to periplasm
   6-hydroxy-fluvastatin-glucuronide [extracellular space] <-> 6-hydroxy-fluvastatin-glucuronide [periplasm]

129. Glucuronate transport in via proton symport 6-hydroxy-fluvastatin-glucuronide, periplasmatic
   6-hydroxy-fluvastatin-glucuronide [periplasm] + H+ [periplasm] -> 6-hydroxy-fluvastatin-glucuronide [cytosol] + H+ [cytosol]

130. beta-glucuronidase reaction product export 6-hydroxy-fluvastatin, periplasmatic
   6-hydroxy-fluvastatin [cytosol] -> 6-hydroxy-fluvastatin [periplasm]

131. 6-hydroxy-fluvastatin diffusion extracellular to periplasm
   6-hydroxy-fluvastatin [extracellular space] <-> 6-hydroxy-fluvastatin [periplasm]

132. 7-Aminoclonazepam diffusion extracellular to periplasm
   7-Aminoclonazepam [extracellular space] <-> 7-Aminoclonazepam [periplasm]

133. 7-beta-OH-gliclazide-glucuronide diffusion extracellular to periplasm
   7-beta-OH-gliclazide-glucuronide [extracellular space] <-> 7-beta-OH-gliclazide-glucuronide [periplasm]

134. Glucuronate transport in via proton symport (in),7-beta-OH-gliclazide-glucuronide, periplasmatic
   7-beta-OH-gliclazide-glucuronide [periplasm] + H+ [periplasm] -> 7-beta-OH-gliclazide-glucuronide [cytosol] + H+ [cytosol]

135. beta-glucuronidase reaction product export,7-beta-OH-gliclazide, periplasmatic
   7-beta-OH-gliclazide [cytosol] -> 7-beta-OH-gliclazide [periplasm]

136. 7-beta-OH-gliclazide diffusion extracellular to periplasm
   7-beta-OH-gliclazide [extracellular space] <-> 7-beta-OH-gliclazide [periplasm]

137. 7-Dehydrochenodeoxycholate diffusion extracellular to periplasm
   7-Dehydrochenodeoxycholate [extracellular space] <-> 7-Dehydrochenodeoxycholate [periplasm]

138. 3alpha,12alpha-Dihydroxy-7-oxo-5beta-cholanate diffusion extracellular to periplasm
   3alpha,12alpha-Dihydroxy-7-oxo-5beta-cholanate [extracellular space] <-> 3alpha,12alpha-Dihydroxy-7-oxo-5beta-cholanate [periplasm]

139. Bile acid transport, 7-Dehydrocholate, periplasmatic
   3alpha,12alpha-Dihydroxy-7-oxo-5beta-cholanate [periplasm] + H+ [periplasm] <-> 3alpha,12alpha-Dihydroxy-7-oxo-5beta-cholanate [cytosol] + H+ [cytosol]

140. 7-hydroxy-Efavirenz Glucuronide diffusion extracellular to periplasm
   7-hydroxy-Efavirenz Glucuronide [extracellular space] <-> 7-hydroxy-Efavirenz Glucuronide [periplasm]

141. Glucuronate transport in via proton symport 7-hydroxy-Efavirenz Glucuronide, periplasmatic
   7-hydroxy-Efavirenz Glucuronide [periplasm] + H+ [periplasm] -> 7-hydroxy-Efavirenz Glucuronide [cytosol] + H+ [cytosol]

142. beta-glucuronidase reaction product export 7-hydroxy-Efavirenz, periplasmatic
   7-hydroxy-Efavirenz [cytosol] -> 7-hydroxy-Efavirenz [periplasm]

143. 7-hydroxy-Efavirenz diffusion extracellular to periplasm
   7-hydroxy-Efavirenz [extracellular space] <-> 7-hydroxy-Efavirenz [periplasm]

144. 8,14-Dihydroxyefavirenz Glucuronide diffusion extracellular to periplasm
   8,14-Dihydroxyefavirenz Glucuronide [extracellular space] <-> 8,14-Dihydroxyefavirenz Glucuronide [periplasm]

145. Glucuronate transport in via proton symport 8 14-Dihydroxyefavirenz Glucuronide, periplasmatic
   8,14-Dihydroxyefavirenz Glucuronide [periplasm] + H+ [periplasm] -> 8,14-Dihydroxyefavirenz Glucuronide [cytosol] + H+ [cytosol]

146. beta-glucuronidase reaction product export 8 14-Dihydroxyefavirenz, periplasmatic
   8,14-Dihydroxyefavirenz [cytosol] -> 8,14-Dihydroxyefavirenz [periplasm]

147. 8,14-Dihydroxyefavirenz diffusion extracellular to periplasm
   8,14-Dihydroxyefavirenz [extracellular space] <-> 8,14-Dihydroxyefavirenz [periplasm]

148. 8-hydroxy-Efavirenz Glucuronide diffusion extracellular to periplasm
   8-hydroxy-Efavirenz Glucuronide [extracellular space] <-> 8-hydroxy-Efavirenz Glucuronide [periplasm]

149. Glucuronate transport in via proton symport 8-hydroxy-Efavirenz Glucuronide, periplasmatic
   8-hydroxy-Efavirenz Glucuronide [periplasm] + H+ [periplasm] -> 8-hydroxy-Efavirenz Glucuronide [cytosol] + H+ [cytosol]

150. beta-glucuronidase reaction product export 8-hydroxy-Efavirenz, periplasmatic
   8-hydroxy-Efavirenz [cytosol] -> 8-hydroxy-Efavirenz [periplasm]

151. 8-hydroxy-Efavirenz diffusion extracellular to periplasm
   8-hydroxy-Efavirenz [extracellular space] <-> 8-hydroxy-Efavirenz [periplasm]

152. N-Acetyl-5-Aminosalicylic Acid permease, periplasmatic
   N-Acetyl-5-Aminosalicylic Acid [cytosol] <-> N-Acetyl-5-Aminosalicylic Acid [periplasm]

153. N-Acetyl-5-Aminosalicylic Acid diffusion extracellular to periplasm
   N-Acetyl-5-Aminosalicylic Acid [extracellular space] <-> N-Acetyl-5-Aminosalicylic Acid [periplasm]

154. acetoacetate diffusion extracellular to periplasm
   Acetoacetate [extracellular space] <-> Acetoacetate [periplasm]

155. Acetoacetate Transport via Proton Symport, periplasmatic
   Acetoacetate [periplasm] + H+ [periplasm] <-> Acetoacetate [cytosol] + H+ [cytosol]

156. acetaldehyde diffusion extracellular to periplasm
   Acetaldehyde [extracellular space] <-> Acetaldehyde [periplasm]

157. Acetaldehyde Reversible Transport, periplasmatic
   Acetaldehyde [periplasm] <-> Acetaldehyde [cytosol]

158. N-acetyl-D-glucosamine diffusion extracellular to periplasm
   N-acetyl-D-glucosamine [extracellular space] <-> N-acetyl-D-glucosamine [periplasm]

159. N-Acetyl-D-glucosamine transport via PEP:Pyr PTS, periplasmatic
   N-acetyl-D-glucosamine [periplasm] + Phosphoenolpyruvate [cytosol] -> N-acetyl-D-glucosamine 6-phosphate(2-) [cytosol] + Pyruvate [cytosol]

160. N-Acetylisoniazid permease, periplasmatic
   N-Acetylisoniazid [cytosol] <-> N-Acetylisoniazid [periplasm]

161. N-Acetylisoniazid diffusion extracellular to periplasm
   N-Acetylisoniazid [extracellular space] <-> N-Acetylisoniazid [periplasm]

162. Acetaminophen glucuronide diffusion extracellular to periplasm
   Acetaminophen glucuronide [extracellular space] <-> Acetaminophen glucuronide [periplasm]

163. Glucuronate transport in via proton symport Acetaminophen glucuronide, periplasmatic
   Acetaminophen glucuronide [periplasm] + H+ [periplasm] -> Acetaminophen glucuronide [cytosol] + H+ [cytosol]

164. Acetaminophen Glucuronide diffusion extracellular to periplasm
   Acetaminophen Glucuronide [extracellular space] <-> Acetaminophen Glucuronide [periplasm]

165. Glucuronate transport in via proton symport Acetaminophen Glucuronide, periplasmatic
   Acetaminophen Glucuronide [periplasm] + H+ [periplasm] -> Acetaminophen Glucuronide [cytosol] + H+ [cytosol]

166. beta-glucuronidase reaction product export Acetaminophen, periplasmatic
   acetaminophen/ paracetamol [cytosol] -> acetaminophen/ paracetamol [periplasm]

167. acetaminophen/ paracetamol diffusion extracellular to periplasm
   acetaminophen/ paracetamol [extracellular space] <-> acetaminophen/ paracetamol [periplasm]

168. Acetyl 4-Aminobenzoylglycine Glucuronide diffusion extracellular to periplasm
   Acetyl 4-Aminobenzoylglycine Glucuronide [extracellular space] <-> Acetyl 4-Aminobenzoylglycine Glucuronide [periplasm]

169. Glucuronate transport in via proton symport Acetyl 4-Aminobenzoylglycine Glucuronide, periplasmatic
   Acetyl 4-Aminobenzoylglycine Glucuronide [periplasm] + H+ [periplasm] -> Acetyl 4-Aminobenzoylglycine Glucuronide [cytosol] + H+ [cytosol]

170. beta-glucuronidase reaction product export Acetyl 4-Aminobenzoylglycine, periplasmatic
   Acetyl 4-Aminobenzoylglycine [cytosol] -> Acetyl 4-Aminobenzoylglycine [periplasm]

171. Acetyl 4-Aminobenzoylglycine diffusion extracellular to periplasm
   Acetyl 4-Aminobenzoylglycine [extracellular space] <-> Acetyl 4-Aminobenzoylglycine [periplasm]

172. acetate diffusion extracellular to periplasm
   Acetate [extracellular space] <-> Acetate [periplasm]

173. acetate transporter, periplasmatic
   Acetate [periplasm] <-> Acetate [cytosol]

174. Adenosine diffusion extracellular to periplasm
   Adenosine [extracellular space] <-> Adenosine [periplasm]

175. Adenosine Transport Cnt3, periplasmatic
   Adenosine [periplasm] + H+ [periplasm] <-> Adenosine [cytosol] + H+ [cytosol]

176. Adenosylcobalamin diffusion extracellular to periplasm
   Adenosylcobalamin [extracellular space] <-> Adenosylcobalamin [periplasm]

177. Adenosylcobalamin transport via ABC system, periplasmatic
   Adenosylcobalamin [periplasm] + ATP [cytosol] + H2O [cytosol] -> Adenosylcobalamin [cytosol] + ADP [cytosol] + H+ [cytosol] + phosphate [cytosol]

178. Release of B12 by SIMPle Diffusion, periplasmatic
   Adenosylcobalamin [cytosol] -> Adenosylcobalamin [periplasm]

179. 2-Oxoglutarate diffusion extracellular to periplasm
   2-Oxoglutarate [extracellular space] <-> 2-Oxoglutarate [periplasm]

180. 2-oxoglutarate reversible transport via symport, periplasmatic
   2-Oxoglutarate [periplasm] + H+ [periplasm] <-> 2-Oxoglutarate [cytosol] + H+ [cytosol]

181. L-alanyl-L-aspartate diffusion extracellular to periplasm
   L-alanyl-L-aspartate [extracellular space] <-> L-alanyl-L-aspartate [periplasm]

182. L-alanyl-L-aspartate transport via ABC system, periplasmatic
   L-alanyl-L-aspartate [periplasm] + ATP [cytosol] + H2O [cytosol] -> ADP [cytosol] + L-alanyl-L-aspartate [cytosol] + H+ [cytosol] + phosphate [cytosol]

183. L-alanyl-L-glutamine diffusion extracellular to periplasm
   L-alanyl-L-glutamine [extracellular space] <-> L-alanyl-L-glutamine [periplasm]

184. L-alanyl-L-glutamine transport via ABC system, periplasmatic
   L-alanyl-L-glutamine [periplasm] + ATP [cytosol] + H2O [cytosol] -> ADP [cytosol] + L-alanyl-L-glutamine [cytosol] + H+ [cytosol] + phosphate [cytosol]

185. L-alanyl-L-glutamate diffusion extracellular to periplasm
   L-alanyl-L-glutamate [extracellular space] <-> L-alanyl-L-glutamate [periplasm]

186. L-alanyl-L-glutamate transport via ABC system, periplasmatic
   L-alanyl-L-glutamate [periplasm] + ATP [cytosol] + H2O [cytosol] -> ADP [cytosol] + L-alanyl-L-glutamate [cytosol] + H+ [cytosol] + phosphate [cytosol]

187. L-alanylglycine diffusion extracellular to periplasm
   L-alanylglycine [extracellular space] <-> L-alanylglycine [periplasm]

188. L-alanylglycine transport via ABC system, periplasmatic
   L-alanylglycine [periplasm] + ATP [cytosol] + H2O [cytosol] -> ADP [cytosol] + L-alanylglycine [cytosol] + H+ [cytosol] + phosphate [cytosol]

189. L-alanyl-L-histidine diffusion extracellular to periplasm
   L-alanyl-L-histidine [extracellular space] <-> L-alanyl-L-histidine [periplasm]

190. L-alanyl-L-histidine transport via ABC system, periplasmatic
   L-alanyl-L-histidine [periplasm] + ATP [cytosol] + H2O [cytosol] -> ADP [cytosol] + L-alanyl-L-histidine [cytosol] + H+ [cytosol] + phosphate [cytosol]

191. L-alanyl-L-leucine diffusion extracellular to periplasm
   L-alanyl-L-leucine [extracellular space] <-> L-alanyl-L-leucine [periplasm]

192. L-alanyl-L-leucine transport via ABC system, periplasmatic
   L-alanyl-L-leucine [periplasm] + ATP [cytosol] + H2O [cytosol] -> ADP [cytosol] + L-alanyl-L-leucine [cytosol] + H+ [cytosol] + phosphate [cytosol]

193. L-alanyl-L-threonine diffusion extracellular to periplasm
   L-alanyl-L-threonine [extracellular space] <-> L-alanyl-L-threonine [periplasm]

194. L-alanyl-L-threonine transport via ABC system, periplasmatic
   L-alanyl-L-threonine [periplasm] + ATP [cytosol] + H2O [cytosol] -> ADP [cytosol] + L-alanyl-L-threonine [cytosol] + H+ [cytosol] + phosphate [cytosol]

195. D-alanine diffusion extracellular to periplasm
   D-alanine [extracellular space] <-> D-alanine [periplasm]

196. D-Alanine Transport via Proton Symport, periplasmatic
   D-alanine [periplasm] + H+ [periplasm] <-> D-alanine [cytosol] + H+ [cytosol]

197. L-alanine diffusion extracellular to periplasm
   L-alanine [extracellular space] <-> L-alanine [periplasm]

198. Transport of Alanine via Pat4, periplasmatic
   L-alanine [periplasm] <-> L-alanine [cytosol]

199. L-alanine transport in via proton symport, periplasmatic
   L-alanine [periplasm] + H+ [periplasm] -> L-alanine [cytosol] + H+ [cytosol]

200. Allantoin diffusion extracellular to periplasm
   Allantoin [extracellular space] <-> Allantoin [periplasm]

201. Allatoin transport in via proton symport, periplasmatic
   Allantoin [periplasm] + H+ [periplasm] <-> Allantoin [cytosol] + H+ [cytosol]

202. 4-Hydroxyalprazolam Glucuronide diffusion extracellular to periplasm
   4-Hydroxyalprazolam Glucuronide [extracellular space] <-> 4-Hydroxyalprazolam Glucuronide [periplasm]

203. Glucuronate transport in via proton symport 4-Hydroxyalprazolam Glucuronide, periplasmatic
   4-Hydroxyalprazolam Glucuronide [periplasm] + H+ [periplasm] -> 4-Hydroxyalprazolam Glucuronide [cytosol] + H+ [cytosol]

204. beta-glucuronidase reaction product export 4-Hydroxyalprazolam, periplasmatic
   4-Hydroxyalprazolam [cytosol] -> 4-Hydroxyalprazolam [periplasm]

205. 4-Hydroxyalprazolam diffusion extracellular to periplasm
   4-Hydroxyalprazolam [extracellular space] <-> 4-Hydroxyalprazolam [periplasm]

206. Alpha-Hydroxyalprazolam Glucuronide diffusion extracellular to periplasm
   Alpha-Hydroxyalprazolam Glucuronide [extracellular space] <-> Alpha-Hydroxyalprazolam Glucuronide [periplasm]

207. Glucuronate transport in via proton symport Alpha-Hydroxyalprazolam Glucuronide, periplasmatic
   Alpha-Hydroxyalprazolam Glucuronide [periplasm] + H+ [periplasm] -> Alpha-Hydroxyalprazolam Glucuronide [cytosol] + H+ [cytosol]

208. beta-glucuronidase reaction product export Alpha-Hydroxyalprazolam, periplasmatic
   Alpha-Hydroxyalprazolam [cytosol] -> Alpha-Hydroxyalprazolam [periplasm]

209. Alpha-Hydroxyalprazolam diffusion extracellular to periplasm
   Alpha-Hydroxyalprazolam [extracellular space] <-> Alpha-Hydroxyalprazolam [periplasm]

210. Desmethylalfentanil Glucuronide (AM14 Glucuronide) diffusion extracellular to periplasm
   Desmethylalfentanil Glucuronide (AM14 Glucuronide) [extracellular space] <-> Desmethylalfentanil Glucuronide (AM14 Glucuronide) [periplasm]

211. Glucuronate transport in via proton symport Desmethylalfentanil Glucuronide (AM14 Glucuronide), periplasmatic
   Desmethylalfentanil Glucuronide (AM14 Glucuronide) [periplasm] + H+ [periplasm] -> Desmethylalfentanil Glucuronide (AM14 Glucuronide) [cytosol] + H+ [cytosol]

212. beta-glucuronidase reaction product export Desmethylalfentanil (AM14), periplasmatic
   Desmethylalfentanil (AM14) [cytosol] -> Desmethylalfentanil (AM14) [periplasm]

213. Desmethylalfentanil (AM14) diffusion extracellular to periplasm
   Desmethylalfentanil (AM14) [extracellular space] <-> Desmethylalfentanil (AM14) [periplasm]

214. beta-glucuronidase reaction product export AM1c (cyclosporine), periplasmatic
   AM1c (cyclosporine) [cytosol] -> AM1c (cyclosporine) [periplasm]

215. AM1c (cyclosporine) diffusion extracellular to periplasm
   AM1c (cyclosporine) [extracellular space] <-> AM1c (cyclosporine) [periplasm]

216. AM1c-glucuronide (cyclosporine) diffusion extracellular to periplasm
   AM1c-glucuronide (cyclosporine) [extracellular space] <-> AM1c-glucuronide (cyclosporine) [periplasm]

Subsystem: Transport, periplasmatic